One subsystem of AGORA2 Staphylococcus aureus M1228, a genome-scale metabolic model of Staphylococcus aureus M1228, version 2.01: 32 reactions and 31 genes.

reaction | equation | compartment | EC | gene rule | PMID
6-phospho-beta-glucosidase | H2O + Salicin 6-phosphate => 2-(Hydroxymethyl)phenol + D-Glucose 6-phosphate | cytosol | 3.2.1.86 | I894_RS08425 | -
alpha-D-Glucose 6-phosphate ketol-isomerase | D-Glucose 6-phosphate <=> beta-D-glucose 6-phosphate | cytosol | 5.3.1.9 | I894_RS11370 | -
beta-D-Glucose 6-phosphate ketol-isomerase | beta-D-glucose 6-phosphate <=> D-Fructose 6-phosphate | cytosol | 5.3.1.9 | I894_RS11370 | -
Phosphofructokinase | ATP + D-Fructose 6-phosphate => ADP + D-Fructose 1,6-bisphosphate + H+ | cytosol | 2.7.1.11 | 1303785.3.2290_22.peg | -
Fructose-Bisphosphate Aldolase | D-Fructose 1,6-bisphosphate <=> Dihydroxyacetone phosphate + Glyceraldehyde 3-phosphate | cytosol | 4.1.2.13 | 1303785.3.546_4.peg or 1303785.3.63_5.peg | -
Triose-Phosphate Isomerase | Dihydroxyacetone phosphate <=> Glyceraldehyde 3-phosphate | cytosol | 5.3.1.1 | 1303785.3.1377_45.peg | -
Glyceraldehyde-3-Phosphate Dehydrogenase | Glyceraldehyde 3-phosphate + NAD+ + phosphate <=> 3-Phospho-D-glyceroyl phosphate + H+ + NADH | cytosol | 1.2.1.12, 1.2.1.59 | - | -
Acylphosphatase | 3-Phospho-D-glyceroyl phosphate + H2O => 3-Phospho-D-glycerate + H+ + phosphate | cytosol | 3.6.1.7 | I894_RS13695 | -
Phosphoglycerate Kinase | 3-Phospho-D-glycerate + ATP <=> 3-Phospho-D-glyceroyl phosphate + ADP | cytosol | 2.7.2.3 | 1303785.3.1376_30.peg | -
Phosphoglycerate Mutase | D-Glycerate 2-phosphate <=> 3-Phospho-D-glycerate | cytosol | 5.4.2.1, 5.4.2.11, 5.4.2.12 | 1303785.3.1378_34.peg or 1303785.3.347_33.peg | -
Fructose-Bisphosphatase | D-Fructose 1,6-bisphosphate + H2O => D-Fructose 6-phosphate + phosphate | cytosol | 3.1.3.11 | 1303785.3.447_9.peg | -
Glucose-6-Phosphate Isomerase | D-Glucose 6-phosphate <=> D-Fructose 6-phosphate | cytosol | 5.3.1.9 | 1303785.3.1467_27.peg | -
Phosphoglucomutase | D-Glucose 1-phosphate <=> D-Glucose 6-phosphate | cytosol | 5.4.2.2, 5.4.2.5, 5.4.2.8 | - | -
Salicin 6 phosphate glucohydrolase | H2O + Salicin 6-phosphate => 2-(Hydroxymethyl)phenol + beta-D-glucose 6-phosphate | cytosol | 3.2.1.86 | I894_RS08425 | -
Arbutin 6-phosphate glucohydrolase | Arbutin 6-phosphate + H2O => D-Glucose 6-phosphate + Hydroquinone | cytosol | 3.2.1.86 | I894_RS08425 | -
Arbutin 6-phosphate glucohydrolase | Arbutin 6-phosphate + H2O => beta-D-glucose 6-phosphate + Hydroquinone | cytosol | 3.2.1.86 | I894_RS08425 | -
alcohol dehydrogenase (ethanol) | Ethanol + NAD+ <=> Acetaldehyde + H+ + NADH | cytosol | 1.1.1.1, 1.1.1.71 | I894_RS07865 or I894_RS10085 | -
Aldehyde Dehydrogenase (Acetaldehyde, NAD) | Acetaldehyde + H2O + NAD+ => Acetate + 2 H+ + NADH | cytosol | 1.2.1.3, 1.2.1.5 | I894_RS16605 or I894_RS04360 | -
Acetyl Coenzyme A Synthetase | Acetate + ATP + CoA => Acetyl-CoA + AMP + Diphosphate | cytosol | 6.2.1.1 | I894_RS15545 | -
pyruvate dehydrogenase (dihydrolipoamide) reversible | S-Acetyldihydrolipoamide + CoA <=> Acetyl-CoA + dihydrolipoamide | cytosol | 2.3.1.12 | I894_RS12030 | -
pyruvate dehydrogenase (dihydrolipoamide dehydrogenase) | dihydrolipoamide + NAD+ => H+ + lipoamide + NADH | cytosol | 1.8.1.4 | I894_RS14555 or I894_RS12035 or I894_RS10030 | -
Thiamin diphosphate carboxylase | Acetaldehyde + Thiamine diphosphate <=> Hydroxy ethyl Thiamin diphosphate | cytosol | - | I894_RS08060 | -
aldehyde dehydrogenase D glyceraldehyde NAD | D-Glyceraldehyde + H2O + NAD+ => D-glycerate + 2 H+ + NADH | cytosol | - | I894_RS04360 or I894_RS16605 | -
6-phospho-beta-glucosidase | 6-Phospho-beta-D-glucosyl-(1,4)-D-glucose + H2O => D-Glucose 6-phosphate + D-glucose | cytosol | 3.2.1.86 | I894_RS08425 | -
aldose 1-epimerase (glucose), reversible | beta D-glucose <=> D-glucose | cytosol | 5.1.3.3 | I894_RS05405 | -
Hexokinase (D-Glucose:ATP) | ATP + D-glucose => ADP + D-Glucose 6-phosphate + H+ | cytosol | 2.7.1.1, 2.7.1.2 | I894_RS14695 | -
Enolase | D-Glycerate 2-phosphate <=> H2O + Phosphoenolpyruvate | cytosol | 4.2.1.11 | 1303785.3.1379_3.peg | -
Pyruvate Kinase | ADP + H+ + Phosphoenolpyruvate => ATP + Pyruvate | cytosol | 2.7.1.40 | 1303785.3.2289_36.peg | -
L-Lactate Dehydrogenase | L-lactate + NAD+ <=> H+ + NADH + Pyruvate | cytosol | 1.1.1.27 | I894_RS08295 or I894_RS06755 | -
fructose-1-phosphate kinase | ATP + D-Fructose 1-phosphate => ADP + D-Fructose 1,6-bisphosphate + H+ | cytosol | 2.7.1.56 | I894_RS04730 and I894_RS10545 | -
ATPD-glucose 6-phosphotransferase | ATP + beta D-glucose => ADP + beta-D-glucose 6-phosphate + H+ | cytosol | 2.7.1.1 | I894_RS14695 | -
Phosphofructokinase | ATP + D-Tagatose 6-phosphate => ADP + H+ + D-Tagatose 1,6-biphosphate | cytosol | 2.7.1.11 | (I894_RS10545 and I894_RS04730) or I894_RS15375 | -

Subsystem: Glycolysis/gluconeogenesis